One subsystem of . (ModelSEED/MicrobiomeNotebooks), a genome-scale metabolic model of Anaerotruncus colihominis DSM 17241: 3 reactions and 1 gene.
The model file names no subsystems; reactions are grouped by the subsystem or pathway that their identifiers have in BiGG, VMH, KEGG or MetaCyc, so a group may be only a fragment of its pathway.

reaction | equation | compartment | EC | gene rule | PMID
L-lysine carboxy-lyase (cadaverine-forming) | L-Lysine + H+ → CO2 + Cadaverine | cytosol | 4.1.1.18 | NOEGFN_17710 | -
6-Amino-2-oxohexanoate cyclation | 2-Oxo-6-aminocaproate → H2O + H+ + delta1-Piperideine-2-carboxylate | cytosol | - | - | -
L-2-Aminoadipate-6-semialdehyde:NADP+ 6-oxidoreductase | H2O + NADP + 2-Aminoadipate 6-semialdehyde → NADPH + 2 H+ + L-2-Aminoadipate | cytosol | 1.2.1.31 | - | -

Subsystem: Lysine degradation